Pathway: Biotin metabolism - Lacticaseibacillus paracasei LC2W
KEGG pathway lce00780
Organism: Lacticaseibacillus paracasei LC2W (Prokaryotes > Bacteria > Bacilli > Lacticaseibacillus)
Derived from the reference map by orthology, which does not show that the pathway is active here.
Class: Metabolism > Metabolism of cofactors and vitamins

Pimeloyl-ACP biosynthesis, BioC-BioH pathway, malonyl-ACP => pimeloyl-ACP (module M00572, partly present)
1. Malonyl-[acyl-carrier protein] => Malonyl-[acp] methyl ester. Reaction R09543. No gene is listed for this step.
2. Malonyl-[acp] methyl ester => 3-Ketoglutaryl-[acp] methyl ester. Malonyl-[acp] methyl ester + Malonyl-[acyl-carrier protein] <=> 3-Ketoglutaryl-[acp] methyl ester + CO2 + Acyl-carrier protein (R10115, EC 2.3.1.179). Catalysed by 3-oxoacyl-[acyl-carrier-protein] synthase II: LC2W_2259.
3. 3-Ketoglutaryl-[acp] methyl ester => 3-Hydroxyglutaryl-[acp] methyl ester. 3-Ketoglutaryl-[acp] methyl ester + NADPH + H+ <=> 3-Hydroxyglutaryl-[acp] methyl ester + NADP+ (R10116, EC 1.1.1.100). Catalysed by 3-oxoacyl-[acyl-carrier protein] reductase: LC2W_1018, LC2W_2194, LC2W_2260.
4. 3-Hydroxyglutaryl-[acp] methyl ester => Enoylglutaryl-[acp] methyl ester. 3-Hydroxyglutaryl-[acp] methyl ester <=> Enoylglutaryl-[acp] methyl ester + H2O (R10117, EC 4.2.1.59). Catalysed by 3-hydroxyacyl-[acyl-carrier-protein] dehydratase: LC2W_2257, LC2W_2266.
5. Enoylglutaryl-[acp] methyl ester => Glutaryl-[acp] methyl ester. Reaction R10118. No gene is listed for this step.
6. Glutaryl-[acp] methyl ester => 3-Ketopimeloyl-[acp] methyl ester. Glutaryl-[acp] methyl ester + Malonyl-[acyl-carrier protein] <=> 3-Ketopimeloyl-[acp] methyl ester + CO2 + Acyl-carrier protein (R10119, EC 2.3.1.179). Catalysed by 3-oxoacyl-[acyl-carrier-protein] synthase II: LC2W_2259.
7. 3-Ketopimeloyl-[acp] methyl ester => 3-Hydroxypimeloyl-[acp] methyl ester. 3-Ketopimeloyl-[acp] methyl ester + NADPH + H+ <=> 3-Hydroxypimeloyl-[acp] methyl ester + NADP+ (R10120, EC 1.1.1.100). Catalysed by 3-oxoacyl-[acyl-carrier protein] reductase: LC2W_1018, LC2W_2194, LC2W_2260.
8. 3-Hydroxypimeloyl-[acp] methyl ester => Enoylpimeloyl-[acp] methyl ester. 3-Hydroxypimeloyl-[acp] methyl ester <=> Enoylpimeloyl-[acp] methyl ester + H2O (R10121, EC 4.2.1.59). Catalysed by 3-hydroxyacyl-[acyl-carrier-protein] dehydratase: LC2W_2257, LC2W_2266.
9. Enoylpimeloyl-[acp] methyl ester => Pimeloyl-[acyl-carrier protein] methyl ester. Reaction R10122. No gene is listed for this step.
10. Pimeloyl-[acyl-carrier protein] methyl ester => Pimeloyl-[acyl-carrier protein]. Reaction R09725. No gene is listed for this step.

Further reactions
- Biotin => Biotinyl-5'-AMP. ATP + Biotin <=> Diphosphate + Biotinyl-5'-AMP (R01074, EC 6.3.4.15). Catalysed by BirA family transcriptional regulator, biotin operon repressor / biotin---[acetyl-CoA-carboxylase] ligase: pycA (LC2W_0892).
- Biotinyl-5'-AMP => Holo-[carboxylase]. Biotinyl-5'-AMP + Apo-[carboxylase] <=> AMP + Holo-[carboxylase] (R05145, EC 6.3.4.15). Catalysed by BirA family transcriptional regulator, biotin operon repressor / biotin---[acetyl-CoA-carboxylase] ligase: pycA.
